One subsystem of SRR9274770.asm1 (Gibbons-Lab/2021_microbiome_course_data), a genome-scale metabolic model of an organism or community that the file does not name: 120 reactions and 57 genes.
The model file names no subsystems; reactions are grouped by the subsystem or pathway that their identifiers have in BiGG, VMH, KEGG or MetaCyc, so a group may be only a fragment of its pathway.

1. 2',3'-cyclic-nucleotide phosphodiesterase (UMP) (periplasm), EC 3.1.4.16
   2',3'-Cyclic UMP + H2O → 3 UMP + H+  (periplasm)
   Genes: k79_92_55

2. 3'-nucleotidase (UMP) (periplasm), EC 3.1.3.6
   3 UMP + H2O → Phosphate + Uridine  (periplasm)
   Genes: k79_46_32 or k79_92_55

3. 2',3'-cyclic-nucleotide phosphodiesterase (CMP) (periplasm), EC 3.1.4.16
   2',3'-Cyclic CMP + H2O → 3 CMP + H+  (periplasm)
   Genes: k79_92_55

4. 3'-nucleotidase (CMP) (periplasm), EC 3.1.3.6
   3 CMP + H2O → Cytidine + Phosphate  (periplasm)
   Genes: k79_46_32 or k79_92_55

5. 2',3'-cyclic-nucleotide phosphodiesterase (AMP) (periplasm), EC 3.1.4.16
   2',3'-Cyclic AMP + H2O → 3 AMP + H+  (periplasm)
   Genes: k79_92_55

6. 3'-nucleotidase (AMP) (periplasm), EC 3.1.3.6
   3 AMP + H2O → Adenosine + Phosphate  (periplasm)
   Genes: k79_46_32 or k79_92_55

7. 2',3'-cyclic-nucleotide phosphodiesterase (GMP) (periplasm), EC 3.1.4.16
   2',3'-Cyclic GMP + H2O → Guanosine 3 phosphate + H+  (periplasm)
   Genes: k79_92_55

8. 3'-nucleotidase (GMP) (periplasm), EC 3.1.3.6
   Guanosine 3 phosphate + H2O → Guanosine + Phosphate  (periplasm)
   Genes: k79_46_32 or k79_92_55

9. Adenylate kinase, EC 2.7.4.3
   AMP + ATP ⇌ 2 ADP  (cytosol)
   Genes: k79_265_72

10. Adentylate kinase (GTP), EC 2.7.4.10, 2.7.4.4
   AMP + GTP ⇌ ADP + GDP  (cytosol)
   Genes: k79_265_72 or k79_35_11

11. Adenylate cyclase, EC 4.6.1.1
   ATP → CAMP + Diphosphate  (cytosol)

12. 3',5'-cyclic-nucleotide phosphodiesterase, EC 3.1.4.17, 3.1.4.53
   CAMP + H2O → AMP + H+  (cytosol)
   Genes: k79_265_56

13. ADPribose diphosphatase, EC 3.6.1.13
   ADPribose + H2O → AMP + 2 H+ + Alpha-D-Ribose 5-phosphate  (cytosol)
   Genes: k79_156_74

14. AMP nucleosidase, EC 3.2.2.4
   AMP + H2O → Adenine + Alpha-D-Ribose 5-phosphate  (cytosol)
   Genes: k79_284_24

15. Adenine phosphoribosyltransferase, EC 2.4.2.7, 2.4.2.8
   Adenine + 5-Phospho-alpha-D-ribose 1-diphosphate → AMP + Diphosphate  (cytosol)
   Genes: k79_129_39 or k79_265_73 or k79_92_24

16. Purine-nucleoside phosphorylase (Adenosine), EC 2.4.2.1
   Adenosine + Phosphate ⇌ Adenine + Alpha-D-Ribose 1-phosphate  (cytosol)
   Genes: k79_210_3 or k79_75_12

17. Purine-nucleoside phosphorylase (Deoxyadenosine), EC 2.4.2.1
   Deoxyadenosine + Phosphate ⇌ 2-Deoxy-D-ribose 1-phosphate + Adenine  (cytosol)
   Genes: k79_210_3 or k79_75_12

18. Deoxyuridine phosphorylase, EC 2.4.2.1, 2.4.2.2, 2.4.2.3, 2.4.2.4
   Deoxyuridine + Phosphate ⇌ 2-Deoxy-D-ribose 1-phosphate + Uracil  (cytosol)
   Genes: k79_210_3 or k79_75_12

19. Purine-nucleoside phosphorylase (Deoxyguanosine), EC 2.4.2.1, 2.4.2.4
   Deoxyguanosine + Phosphate ⇌ 2-Deoxy-D-ribose 1-phosphate + Guanine  (cytosol)
   Genes: k79_210_3 or k79_75_12

20. Purine-nucleoside phosphorylase (Deoxyinosine), EC 2.4.2.1, 2.4.2.4
   Deoxyinosine + Phosphate ⇌ 2-Deoxy-D-ribose 1-phosphate + Hypoxanthine  (cytosol)
   Genes: k79_210_3 or k79_75_12

21. Thymidine phosphorylase, EC 2.4.2.2, 2.4.2.4
   Phosphate + Thymidine ⇌ 2-Deoxy-D-ribose 1-phosphate + Thymine  (cytosol)
   Genes: k79_210_3

22. Hypoxanthine phosphoribosyltransferase (Hypoxanthine), EC 2.4.2.8
   Hypoxanthine + 5-Phospho-alpha-D-ribose 1-diphosphate → IMP + Diphosphate  (cytosol)
   Genes: k79_265_73

23. 5'-nucleotidase (IMP), EC 3.1.3.5, 3.1.3.99
   H2O + IMP → Inosine + Phosphate  (cytosol)
   Genes: k79_43_32

24. Purine-nucleoside phosphorylase (Inosine), EC 2.4.2.1, 2.4.2.15
   Inosine + Phosphate ⇌ Hypoxanthine + Alpha-D-Ribose 1-phosphate  (cytosol)
   Genes: k79_210_3 or k79_75_12

25. Purine-nucleoside phosphorylase (Guanosine), EC 2.4.2.1, 2.4.2.15
   Guanosine + Phosphate ⇌ Guanine + Alpha-D-Ribose 1-phosphate  (cytosol)
   Genes: k79_210_3 or k79_75_12

26. Guanine phosphoribosyltransferase, EC 2.4.2.22, 2.4.2.7, 2.4.2.8
   Guanine + 5-Phospho-alpha-D-ribose 1-diphosphate → GMP + Diphosphate  (cytosol)
   Genes: k79_129_39 or k79_265_73 or k79_92_24

27. Guanylate kinase (GMP:ATP), EC 2.7.4.8
   ATP + GMP ⇌ ADP + GDP  (cytosol)
   Genes: k79_35_11

28. 5'-nucleotidase (GMP), EC 3.1.3.5
   GMP + H2O → Guanosine + Phosphate  (cytosol)
   Genes: k79_278_15 or k79_43_32 or k79_92_55

29. Purine-nucleoside phosphorylase (Xanthosine), EC 2.4.2.-, 2.4.2.1
   Phosphate + Xanthosine ⇌ Alpha-D-Ribose 1-phosphate + Xanthine  (cytosol)
   Genes: k79_210_3

30. Xanthine phosphoribosyltransferase, EC 2.4.2.22, 2.4.2.8
   5-Phospho-alpha-D-ribose 1-diphosphate + Xanthine → Diphosphate + Xanthosine 5'-phosphate  (cytosol)
   Genes: k79_265_73

31. 5'-nucleotidase (XMP), EC 3.1.3.5
   H2O + Xanthosine 5'-phosphate → Phosphate + Xanthosine  (cytosol)
   Genes: k79_278_15 or k79_43_32 or k79_92_55

32. Dihydrouracil dehydrogenase (NAD), EC 1.3.1.1
   5,6-dihydrouracil + NAD+ ⇌ H+ + NADH + Uracil  (cytosol)
   Genes: k79_287_28

33. Uracil phosphoribosyltransferase, EC 2.4.2.9
   5-Phospho-alpha-D-ribose 1-diphosphate + Uracil → Diphosphate + UMP  (cytosol)
   Genes: k79_156_41 or k79_265_73

34. 5'-nucleotidase (UMP), EC 3.1.3.5
   H2O + UMP → Phosphate + Uridine  (cytosol)
   Genes: k79_278_15 or k79_43_32

35. Uridine kinase  ATPUridine, EC 2.7.1.213, 2.7.1.48
   ATP + Uridine → ADP + H+ + UMP  (cytosol)
   Genes: k79_165_16 or k79_234_39

36. UMP kinase, EC 2.7.4.14, 2.7.4.22, 2.7.4.4
   ATP + UMP ⇌ ADP + UDP  (cytosol)
   Genes: k79_205_49 or k79_287_25 or k79_35_83 or (k79_205_49 and k79_35_83)

37. Uridine kinase (GTP:Uridine), EC 2.7.1.48
   GTP + Uridine → GDP + H+ + UMP  (cytosol)
   Genes: k79_165_16 or k79_234_39

38. Ap4A synthetase, EC 2.7.7
   2 ATP + H+ → P1,P4-Bis(5'-adenosyl) tetraphosphate + Diphosphate  (cytosol)
   Genes: k79_179_52 or k79_78_8

39. Ap4A hydrolase, EC 3.6.1.41
   P1,P4-Bis(5'-adenosyl) tetraphosphate + H2O → 2 ADP + 2 H+  (cytosol)

40. ATP amine hydrolysis (spontaneous), EC 3.5.4.17, 3.5.4.18
   ATP + H2O + H+ → ITP + Ammonium  (cytosol)
   Genes: none (spontaneous)

41. Adentylate kinase (ITP)
   AMP + ITP ⇌ ADP + IDP  (cytosol)
   Genes: k79_265_72

42. Nucleoside-triphosphatase (ITP), EC 3.6.1.5
   H2O + ITP → H+ + IDP + Phosphate  (cytosol)
   Genes: k79_205_51

43. Nucleoside triphosphate pyrophosphorylase (itp), EC 3.6.1.-, 3.6.1.8, 3.6.1.9
   H2O + ITP → H+ + IMP + Diphosphate  (cytosol)
   Genes: k79_213_6 or k79_234_129

44. Cytosine deaminase, EC 3.5.4.1
   Cytosine + H2O + H+ → Ammonium + Uracil  (cytosol)
   Genes: k79_205_30

45. Cytidylate kinase (CMP), EC 2.7.4.14, 2.7.4.25
   ATP + CMP ⇌ ADP + CDP  (cytosol)
   Genes: k79_287_25 or k79_35_83

46. Nucleoside-diphosphate kinase (ATP:CDP), EC 2.7.4.6
   ATP + CDP ⇌ ADP + CTP  (cytosol)
   Genes: k79_265_72

47. Nucleoside-triphosphatase (CTP), EC 3.6.1.15, 3.6.1.5
   CTP + H2O → CDP + H+ + Phosphate  (cytosol)
   Genes: k79_205_51 or k79_213_6

48. Pyruvate kinase(4), EC 2.7.1.40
   CDP + H+ + Phosphoenolpyruvate → CTP + Pyruvate  (cytosol)
   Genes: k79_156_25

49. Nucleoside triphosphate pyrophosphorylase (ctp), EC 3.6.1.65, 3.6.1.8, 3.6.1.9
   CTP + H2O → CMP + H+ + Diphosphate  (cytosol)
   Genes: k79_234_129 or k79_46_48

50. Ribonucleoside triphosphate reductase  CTP, EC 1.17.4.2
   CTP + Reduced thioredoxin → DCTP + H2O + Oxidized thioredoxin  (cytosol)
   Genes: k79_205_25 or k79_72_41 or k79_72_42

51. DCTP deaminase, EC 3.5.4.13
   DCTP + H2O + H+ → DUTP + Ammonium  (cytosol)
   Genes: k79_287_8

52. DUTP diphosphatase, EC 3.6.1.-, 3.6.1.23, 3.6.1.9
   DUTP + H2O → DUMP + H+ + Diphosphate  (cytosol)
   Genes: k79_101_18 or k79_234_129

53. 5'-nucleotidase (dUMP), EC 3.1.3.5, 3.1.3.89
   DUMP + H2O → Deoxyuridine + Phosphate  (cytosol)
   Genes: k79_278_15 or k79_43_32

54. Deoxyuridine kinase (ATP:Deoxyuridine), EC 2.7.1.145, 2.7.1.21
   ATP + Deoxyuridine → ADP + DUMP + H+  (cytosol)
   Genes: k79_258_8

55. Thymidylate synthase, EC 2.1.1.45
   DUMP + 5,10-Methylenetetrahydrofolate → 7,8-Dihydrofolate + DTMP  (cytosol)
   Genes: k79_35_70

56. DTMP kinase, EC 2.7.4.12, 2.7.4.13, 2.7.4.9
   ATP + DTMP ⇌ ADP + DTDP  (cytosol)

57. Nucleoside-diphosphate kinase (ATP:dTDP), EC 2.7.4.6
   ATP + DTDP ⇌ ADP + DTTP  (cytosol)
   Genes: k79_265_72

58. Nucleoside triphosphate pyrophosphorylase (dttp), EC 3.6.1.19, 3.6.1.9
   DTTP + H2O → DTMP + H+ + Diphosphate  (cytosol)
   Genes: k79_234_129 or k79_274_8

59. 5'-nucleotidase (dTMP), EC 3.1.3.35, 3.1.3.5, 3.1.3.89
   DTMP + H2O → Phosphate + Thymidine  (cytosol)
   Genes: k79_278_15 or k79_43_32

60. Thymidine kinase (ATP:thymidine), EC 2.7.1.145, 2.7.1.21
   ATP + Thymidine → ADP + DTMP + H+  (cytosol)
   Genes: k79_258_8

61. Uridylate kinase (dUMP), EC 2.7.4.13, 2.7.4.4, 2.7.4.9
   ATP + DUMP ⇌ ADP + DUDP  (cytosol)
   Genes: k79_205_49 or k79_35_83

62. Nucleoside-diphosphate kinase (ATP:dUDP), EC 2.7.4.6
   ATP + DUDP ⇌ ADP + DUTP  (cytosol)
   Genes: k79_265_72

63. Nucleoside-diphosphate kinase (ATP:dCDP), EC 2.7.4.6
   ATP + DCDP ⇌ ADP + DCTP  (cytosol)
   Genes: k79_265_72

64. Nucleoside triphosphate pyrophosphorylase (dctp), EC 3.6.1.12, 3.6.1.65, 3.6.1.9
   DCTP + H2O → DCMP + H+ + Diphosphate  (cytosol)
   Genes: k79_234_129 or k79_46_48

65. Cytidylate kinase (dCMP), EC 2.7.4.13, 2.7.4.14, 2.7.4.25
   ATP + DCMP ⇌ ADP + DCDP  (cytosol)
   Genes: k79_35_83

66. 5'-nucleotidase (dCMP), EC 3.1.3.5, 3.1.3.89
   DCMP + H2O → Deoxycytidine + Phosphate  (cytosol)
   Genes: k79_278_15 or k79_43_32

67. Deoxycytidine deaminase, EC 3.5.4.5
   Deoxycytidine + H2O + H+ → Deoxyuridine + Ammonium  (cytosol)
   Genes: k79_287_8

68. Ribonucleoside-triphosphate reductase (CTP) (flavodoxin)
   CTP + Flavodoxin (reduced) - obsolete → DCTP + Flavodoxin (oxidized) - obsolete + H2O  (cytosol)

69. Ribonucleoside-diphosphate reductase (CDP), EC 1.17.4.1
   CDP + Reduced thioredoxin → DCDP + H2O + Oxidized thioredoxin  (cytosol)
   Genes: k79_205_25 or k79_277_77 or k79_78_37 or (k79_205_25 and k79_72_41) or (k79_277_77 and k79_72_41)

70. Diguanylate cyclase
   2 GTP → Cyclic diguanosine monophosphate + 2 Diphosphate  (cytosol)
   Genes: k79_101_78 or k79_251_42 or k79_35_42 or k79_44_6 or k79_91_5

71. GTP diphosphohydrolase, EC 3.6.1.5
   GTP + 2 H2O → GMP + 2 H+ + 2 Phosphate  (cytosol)
   Genes: k79_43_25

72. GTP amine hydrolysis (spontaneous)
   GTP + H2O + H+ → Ammonium + XTP  (cytosol)
   Genes: none (spontaneous)

73. Nucleoside triphosphate pyrophosphorylase (xtp), EC 3.6.1.-, 3.6.1.66
   H2O + XTP → H+ + Diphosphate + Xanthosine 5'-phosphate  (cytosol)
   Genes: k79_213_6 or k79_234_129

74. Guanylate cyclase, EC 4.6.1.1, 4.6.1.2
   GTP → 3',5'-Cyclic GMP + Diphosphate  (cytosol)
   Genes: k79_72_4

75. 3',5'-cyclic-nucleotide phosphodiesterase, EC 3.1.4.17, 3.1.4.35
   3',5'-Cyclic GMP + H2O → GMP + H+  (cytosol)
   Genes: k79_265_56

76. Linear diguanylate phosphodiesterase
   5-Phosphoguanylyl(3->5)guanosine + H2O → 2 GMP + H+  (cytosol)

77. Nucleoside-diphosphate kinase (ATP:GDP), EC 2.7.4.6
   ATP + GDP ⇌ ADP + GTP  (cytosol)
   Genes: k79_265_72

78. Nucleoside-diphosphate kinase (ATP:UDP), EC 2.7.4.6
   ATP + UDP ⇌ ADP + UTP  (cytosol)
   Genes: k79_265_72

79. Nucleoside triphosphate pyrophosphorylase (utp), EC 3.6.1.8, 3.6.1.9
   H2O + UTP → H+ + Diphosphate + UMP  (cytosol)
   Genes: k79_234_129 or k79_274_8

80. Ribonucleoside triphosphate reductase  UTP, EC 1.17.4.2
   Reduced thioredoxin + UTP → DUTP + H2O + Oxidized thioredoxin  (cytosol)
   Genes: k79_205_25 or k79_72_41 or k79_72_42

81. Nicotinate-nucleotide adenylyltransferase, EC 2.7.7.1, 2.7.7.18
   ATP + H+ + Nicotinate D-ribonucleotide ⇌ Deamino-NAD+ + Diphosphate  (cytosol)
   Genes: k79_156_74 or k79_35_9

82. 5'-nucleotidase (XMP), EC 3.1.3.5
   H2O + Xanthosine 5'-phosphate → Phosphate + Xanthosine  (periplasm)
   Genes: k79_92_55

83. 5'-nucleotidase (dIMP) (periplasm)
   DIMP C10H12N4O7P + H2O → Deoxyinosine + Phosphate  (periplasm)
   Genes: k79_92_55

84. 5'-nucleotidase (dUMP), EC 3.1.3.5, 3.1.3.89
   DUMP + H2O → Deoxyuridine + Phosphate  (periplasm)
   Genes: k79_92_55

85. 5'-nucleotidase (UMP), EC 3.1.3.5
   H2O + UMP → Phosphate + Uridine  (periplasm)
   Genes: k79_46_32 or k79_92_55

86. 5'-nucleotidase (dCMP), EC 3.1.3.5, 3.1.3.89
   DCMP + H2O → Deoxycytidine + Phosphate  (periplasm)
   Genes: k79_92_55

87. 5'-nucleotidase (CMP), EC 3.1.3.5, 3.1.3.91
   CMP + H2O → Cytidine + Phosphate  (cytosol)
   Genes: k79_278_15 or k79_43_32

88. ATP:cytidine 5'-phosphotransferase, EC 2.7.1.213, 2.7.1.48
   ATP + Cytidine → ADP + CMP + H+  (cytosol)
   Genes: k79_165_16 or k79_234_39

89. Cytidine kinase (GTP), EC 2.7.1.213, 2.7.1.48
   Cytidine + GTP → CMP + GDP + H+  (cytosol)
   Genes: k79_165_16 or k79_234_39

90. 5'-nucleotidase (dTMP), EC 3.1.3.35, 3.1.3.5, 3.1.3.89
   DTMP + H2O → Phosphate + Thymidine  (periplasm)
   Genes: k79_92_55

91. 5'-nucleotidase (dAMP), EC 3.1.3.5, 3.1.3.89
   DAMP + H2O → Deoxyadenosine + Phosphate  (periplasm)
   Genes: k79_92_55

92. 5'-nucleotidase (AMP), EC 3.1.3.5
   AMP + H2O → Adenosine + Phosphate  (cytosol)
   Genes: k79_278_15 or k79_43_32 or k79_92_55

93. Adenosine deaminase, EC 3.5.4.4
   Adenosine + H2O + H+ → Inosine + Ammonium  (cytosol)
   Genes: k79_205_30 or k79_247_9

94. Adenosine kinase, EC 2.7.1.20, 2.7.1.74
   Adenosine + ATP → ADP + AMP + H+  (cytosol)
   Genes: k79_165_47 or k79_265_72

95. 5'-nucleotidase (dGMP), EC 3.1.3.5, 3.1.3.89
   DGMP + H2O → Deoxyguanosine + Phosphate  (periplasm)
   Genes: k79_92_55

96. Nucleoside-triphosphatase (GTP), EC 3.6.1.15, 3.6.1.5, 3.6.5.1, 3.6.5.2, 3.6.5.3, 3.6.5.4, 3.6.5.5, 3.6.5.6
   GTP + H2O → GDP + H+ + Phosphate  (cytosol)
   Genes: k79_105_12 or k79_160_12 or k79_205_51 or k79_205_59 or k79_35_7 or k79_39_19 or (k79_120_5 and k79_160_1 and k79_160_12 and k79_213_6)

97. Nucleoside triphosphate pyrophosphorylase (gtp), EC 3.6.1.-, 3.6.1.8, 3.6.1.9
   GTP + H2O → GMP + H+ + Diphosphate  (cytosol)
   Genes: k79_156_74 or k79_234_129

98. Nucleoside triphosphate pyrophosphorylase (atp), EC 3.6.1.8, 3.6.1.9
   ATP + H2O → AMP + H+ + Diphosphate  (cytosol)
   Genes: k79_234_129

99. Nucleoside triphosphate tripolyhydrolase
   GTP + H2O → Guanosine + Inorganic triphosphate  (cytosol)
   Genes: k79_101_17

100. Pyruvate kinase(2), EC 2.7.1.40
   H+ + Phosphoenolpyruvate + UDP → Pyruvate + UTP  (cytosol)
   Genes: k79_156_25

101. Pyruvate kinase(3), EC 2.7.1.40
   GDP + H+ + Phosphoenolpyruvate → GTP + Pyruvate  (cytosol)
   Genes: k79_156_25

102. Ribonucleoside-diphosphate reductase (ADP), EC 1.17.4.1
   ADP + Reduced thioredoxin → DADP + H2O + Oxidized thioredoxin  (cytosol)
   Genes: k79_205_25 or k79_277_77 or k79_78_37 or (k79_205_25 and k79_72_41) or (k79_277_77 and k79_72_41)

103. Deoxyadenylate kinase, EC 2.7.4.11, 2.7.4.13, 2.7.4.3
   ATP + DAMP ⇌ ADP + DADP  (cytosol)
   Genes: k79_265_72

104. Nucleoside-diphosphate kinase (ATP:dADP), EC 2.7.4.6
   ATP + DADP ⇌ ADP + DATP  (cytosol)
   Genes: k79_265_72

105. DATP amine hydrolysis (spontaneous)
   DATP + H2O + H+ → DITP(4-) + Ammonium  (cytosol)
   Genes: none (spontaneous)

106. Nucleoside-triphosphatase (dITP)
   DITP(4-) + H2O → DIDP; 2'-deoxyinosine-5'-diphosphate(3-) + H+ + Phosphate  (cytosol)
   Genes: k79_213_6

107. Nucleoside triphosphate pyrophosphorylase (ditp), EC 3.6.1.-, 3.6.1.66
   DITP(4-) + H2O → DIMP C10H12N4O7P + H+ + Diphosphate  (cytosol)
   Genes: k79_213_6 or k79_234_129

108. 5'-nucleotidase (dIMP)
   DIMP C10H12N4O7P + H2O → Deoxyinosine + Phosphate  (cytosol)

109. Nucleoside triphosphate pyrophosphorylase (datp), EC 3.6.1.19, 3.6.1.9
   DATP + H2O → DAMP + H+ + Diphosphate  (cytosol)
   Genes: k79_234_129

110. 5'-nucleotidase (dAMP), EC 3.1.3.5, 3.1.3.89
   DAMP + H2O → Deoxyadenosine + Phosphate  (cytosol)
   Genes: k79_278_15 or k79_43_32 or k79_92_55

111. Deoxyadenosine deaminase, EC 3.5.4.4
   Deoxyadenosine + H2O + H+ → Deoxyinosine + Ammonium  (cytosol)
   Genes: k79_205_30 or k79_247_9

112. Ribonucleoside-diphosphate reductase (GDP), EC 1.17.4.1
   GDP + Reduced thioredoxin → DGDP + H2O + Oxidized thioredoxin  (cytosol)
   Genes: k79_205_25 or k79_277_77 or k79_78_37 or (k79_205_25 and k79_72_41) or (k79_277_77 and k79_72_41)

113. Deoxyguanylate kinase (dGMP:ATP), EC 2.7.4.12, 2.7.4.13, 2.7.4.8
   ATP + DGMP ⇌ ADP + DGDP  (cytosol)
   Genes: k79_35_11

114. Nucleoside-diphosphate kinase (ATP:dGDP), EC 2.7.4.6
   ATP + DGDP ⇌ ADP + DGTP  (cytosol)
   Genes: k79_265_72

115. Nucleoside triphosphate pyrophosphorylase (dgtp), EC 3.6.1.-, 3.6.1.19, 3.6.1.9
   DGTP + H2O → DGMP + H+ + Diphosphate  (cytosol)
   Genes: k79_156_74 or k79_234_129

116. 5'-nucleotidase (dGMP), EC 3.1.3.5, 3.1.3.89
   DGMP + H2O → Deoxyguanosine + Phosphate  (cytosol)
   Genes: k79_278_15 or k79_43_32 or k79_92_55

117. Nucleoside triphosphate tripolyhydrolase, EC 3.1.5.1
   DGTP + H2O → Deoxyguanosine + Inorganic triphosphate  (cytosol)
   Genes: k79_101_17

118. Ribonucleoside-diphosphate reductase (UDP), EC 1.17.4.1
   Reduced thioredoxin + UDP → DUDP + H2O + Oxidized thioredoxin  (cytosol)
   Genes: k79_205_25 or k79_277_77 or k79_78_37 or (k79_205_25 and k79_72_41) or (k79_277_77 and k79_72_41)

119. Ribonucleoside triphosphate reductase  ATP, EC 1.17.4.2
   ATP + Reduced thioredoxin → DATP + H2O + Oxidized thioredoxin  (cytosol)
   Genes: k79_205_25 or k79_72_41 or k79_72_42

120. Ribonucleoside triphosphate reductase  GTP, EC 1.17.4.2
   GTP + Reduced thioredoxin → DGTP + H2O + Oxidized thioredoxin  (cytosol)
   Genes: k79_205_25 or k79_72_41 or k79_72_42

Genes: k79_92_55, k79_46_32, k79_205_30, k79_247_9, k79_265_72, k79_35_11, k79_165_47, k79_156_74, k79_129_39, k79_265_73, k79_92_24, k79_284_24, k79_179_52, k79_78_8, k79_165_16, k79_234_39, k79_287_25, k79_35_83, k79_287_8, k79_101_78, k79_251_42, k79_35_42, k79_44_6, k79_91_5, k79_287_28, k79_258_8, k79_210_3, k79_75_12, k79_101_18, k79_234_129, k79_43_25, k79_72_4, k79_35_9, k79_278_15, k79_43_32, k79_205_51, k79_213_6, k79_105_12, k79_160_12, k79_205_59, k79_35_7, k79_39_19, k79_120_5, k79_160_1, k79_46_48, k79_274_8, k79_101_17, k79_265_56, k79_156_25, k79_205_25, k79_277_77, k79_78_37, k79_72_41, k79_72_42, k79_35_70, k79_205_49, k79_156_41

Subsystem: Nucleotide Salvage Pathway